Cardiolipin Biosynthesis CL(12:0/14:0/i-15:0/i-24:0) (SMP0264590)

Organism: Mus musculus
Category: Metabolite Pathway / Metabolic

Description:
Cardiolipin (CL) is an important component of the inner mitochondrial membrane where it constitutes about 20% of the total lipid composition. It is essential for the optimal function of numerous enzymes that are involved in mitochondrial energy metabolism (Wikipedia). Cardiolipin biosynthesis occurs mainly in the mitochondria, but there also exists an alternative synthesis route for CDP-diacylglycerol that takes place in the endoplasmic reticulum. This second route may supplement this pathway. All membrane-localized enzymes are coloured dark green in the image. First, dihydroxyacetone phosphate (or glycerone phosphate) from glycolysis is used by the cytosolic enzyme glycerol-3-phosphate dehydrogenase [NAD(+)] to synthesize sn-glycerol 3-phosphate. Second, the mitochondrial outer membrane enzyme glycerol-3-phosphate acyltransferase esterifies an acyl-group to the sn-1 position of sn-glycerol 3-phosphate to form 1-acyl-sn-glycerol 3-phosphate (lysophosphatidic acid or LPA). Third, the enzyme 1-acyl-sn-glycerol-3-phosphate acyltransferase converts LPA into phosphatidic acid (PA or 1,2-diacyl-sn-glycerol 3-phosphate) by esterifying an acyl-group to the sn-2 position of the glycerol backbone. PA is then transferred to the inner mitochondrial membrane to continue cardiolipin synthesis. Fourth, magnesium-dependent phosphatidate cytidylyltransferase catalyzes the conversion of PA into CDP-diacylglycerol. Fifth, CDP-diacylglycerol--glycerol-3-phosphate 3-phosphatidyltransferase synthesizes phosphatidylglycerophosphate (PGP). Sixth, phosphatidylglycerophosphatase and protein-tyrosine phosphatase dephosphorylates PGP to form phosphatidylglycerol (PG). Last, cardiolipin synthase catalyzes the synthesis of cardiolipin by transferring a phosphatidyl group from a second CDP-diacylglycerol to PG. It requires a divalent metal cation cofactor.

References:
PMID 3027100, PMID 3755721, PMID 3015943, PMID 1721057, PMID 16682971, PMID 16141072